One subsystem of 1262934.0 (lanl/friendlyNets), a genome-scale metabolic model of Prevotella sp. CAG:732: 4 reactions and 4 genes.
The model file names no subsystems; reactions are grouped by the subsystem or pathway that their identifiers have in BiGG, VMH, KEGG or MetaCyc, so a group may be only a fragment of its pathway.

- Oxaloacetate + H+ => CO2 + Pyruvate in the cytosol. oxaloacetate carboxy-lyase (pyruvate-forming) (EC 1.1.1.38, 1.1.1.40, 4.1.1.112), encoded by CDD20283.1.
- ATP + Phosphate + Pyruvate => PPi + AMP + Phosphoenolpyruvate + 2 H+ in the cytosol. ATP:pyruvate,phosphate phosphotransferase (EC 2.7.9.1), encoded by CDD17320.1.
- NADP + L-Malate => NADPH + CO2 + Pyruvate in the cytosol. (S)-Malate:NADP+ oxidoreductase(oxaloacetate-decarboxylating) (EC 1.1.1.40), encoded by CDD20344.1.
- Acetyl-CoA + Formate => CoA + Pyruvate in the cytosol. Acetyl-CoA:formate C-acetyltransferase (EC 2.3.1.54), encoded by CDD21003.1.

Subsystem: Pyruvate metabolism